AGORA2 Campylobacter jejuni subsp jejuni 260 94: Cell wall biosynthesis
Organism: Campylobacter jejuni subsp jejuni 260 94
24 reactions and 34 genes.

1. R07384 (CDPEAS)
   CMP + 2 H+ + Plasmenylethanolamine <=> 1-Alkenyl-2-acylglycerol + CDP-ethanolamine(1-)  (cytosol)
   Genes: CJJ26094_RS02670 or WP_002855192.1
   MetaNetX MNXR17268

2. Ethanolamine ammonia-lyase (ETHAAL), EC 4.3.1.7
   Ethanolamine => Acetaldehyde + Ammonium  (cytosol)
   Genes: CJJ26094_RS00355 or WP_002854035.1 or WP_002869130.1 or CJJ26094_RS01885 or WP_002787425.1
   Rhea 15316; KEGG R00749; MetaNetX MNXR97968

3. glucosamine-1-phosphate N-acetyltransferase (G1PACT), EC 2.3.1.157
   Acetyl-CoA + D-Glucosamine 1-phosphate => N-Acetyl-D-glucosamine 1-phosphate + CoA + H+  (cytosol)
   Genes: CJJ26094_RS01465 and CJJ26094_RS01465
   MetaNetX MNXR2417

4. glutamine synthetase (uaaAgld) (GLNSP1), EC 6.3.1.2
   ATP + Ammonium + Undecaprenyl-diphospho-N-acetylmuramoyl-(N-acetylglucosamine)-L-alanyl-D-glutamyl-L-lysyl-D-alanyl-D-alanine => ADP + H+ + phosphate + Undecaprenyl-diphospho-N-acetylmuramoyl-(N-acetylglucosamine)-L-alanyl-D-glutaminyl-L-lysyl-D-alanyl-D-alanine  (cytosol)
   Genes: CJJ26094_RS03880
   MetaNetX MNXR83019

5. Hexadecanoyl(palmitoyl)-glycerol-3-phosphate O-acyltransferase (HDG3PACT)
   Glycerol 3-phosphate + fa6coa,Iso-C16:0 CoA Isohexadecanoyl-CoA <=> 1-hexadecanoyl-sn-glycerol 3-phosphate + CoA  (cytosol)
   Genes: WP_002854681.1 or (CJJ26094_RS05825 and CJJ26094_RS05685)
   MetaNetX MNXR80496

6. phosphoglucosamine mutase (PGAMT), EC 5.4.2.10
   D-Glucosamine 1-phosphate <=> D-Glucosamine 6-phosphate  (cytosol)
   Genes: WP_002854369.1 or CJJ26094_RS05835 or CJJ26094_RS01945
   MetaNetX MNXR4183

7. Stearoyl-glycerol-3-phosphate O-acyltransferase (SGAT)
   Glycerol 3-phosphate + Stearoyl-CoA (n-C18:0CoA) => 1-octadecanoyl-sn-glycerol 3-phosphate + CoA  (cytosol)
   Genes: WP_002854681.1 or (CJJ26094_RS05825 and CJJ26094_RS05685)
   MetaNetX MNXR92341

8. Tetradecanoyl-CoA(myristoyl)-glycerol-3-phosphate O-acyltransferase (TDG3PACT)
   Glycerol 3-phosphate + Tetradecanoyl-CoA (n-C14:0CoA) <=> 1-tetradecanoyl-sn-glycerol 3-phosphate + CoA  (cytosol)
   Genes: WP_002854681.1 or (CJJ26094_RS05825 and CJJ26094_RS05685)
   MetaNetX MNXR28660

9. DTDP-4-Dehydrorhamnose 3, 5-Epimerase (TDPDRE), EC 5.1.3.13
   dTDP-4-dehydro-6-deoxy-alpha-D-glucose(2-) => dTDP-4-dehydro-6-deoxy-L-mannose(2-)  (cytosol)
   Genes: CJJ26094_RS02045 or WP_002826217.1 or CJJ26094_RS02070 or WP_002855444.1
   MetaNetX MNXR74752

10. UDP-N-acetylenolpyruvoylglucosamine reductase (UAPGR), EC 1.1.1.158
   H+ + NADPH + UDP-N-acetyl-3-O-(1-carboxyvinyl)-D-glucosamine => NADP+ + UDP-N-acetylmuramate  (cytosol)
   Genes: WP_004298024.1 or CJJ26094_RS00995
   MetaNetX MNXR55988

11. UDP-N-acetylmuramoyl-L-alanine synthetase (UAMAS), EC 6.3.2.8
   L-alanine + ATP + UDP-N-acetylmuramate => ADP + H+ + phosphate + UDP-N-acetylmuramoyl-L-alanine  (cytosol)
   Genes: CJJ26094_RS06815
   MetaNetX MNXR55986

12. UDP-N-acetylmuramoyl-L-alanyl-D-glutamate synthetase (UAMAGS), EC 6.3.2.9
   ATP + D-Glutamate + UDP-N-acetylmuramoyl-L-alanine => ADP + H+ + phosphate + UDP-N-acetylmuramoyl-L-alanyl-D-glutamate  (cytosol)
   Genes: CJJ26094_RS02665 or WP_002855145.1
   MetaNetX MNXR5205

13. UDP-N-acetylmuramoyl-L-alanyl-D-glutamate:L-lysine ligase (AMAGLL)
   ATP + L-lysine + UDP-N-acetylmuramoyl-L-alanyl-D-glutamate <=> ADP + H+ + phosphate + UDP-N-acetylmuramoyl-L-alanyl-alpha-D-glutamyl-L-lysine  (cytosol)
   Genes: CJJ26094_RS08365 or WP_002860439.1

14. UDP-N-acetylmuramoyl-L-alanyl-D-glutamyl-meso-2,6-diaminopimelate synthetase (UAAGDS), EC 6.3.2.13
   meso-2,6-Diaminoheptanedioate + ATP + UDP-N-acetylmuramoyl-L-alanyl-D-glutamate => ADP + H+ + phosphate + UDP-N-acetylmuramoyl-L-alanyl-D-gamma-glutamyl-meso-2,6-diaminopimelate  (cytosol)
   Genes: WP_004298100.1 or CJJ26094_RS00800
   MetaNetX MNXR5186

15. UDP-N-acetylmuramoyl-L-alanyl-D-glutamyl-meso-2,6-diaminopimeloyl-D-alanyl-D-alanine synthetase (UGMDDS), EC 6.3.2.15
   D-Alanyl-D-alanine + ATP + UDP-N-acetylmuramoyl-L-alanyl-D-gamma-glutamyl-meso-2,6-diaminopimelate => ADP + H+ + phosphate + UDP-N-acetylmuramoyl-L-alanyl-D-glutamyl-meso-2,6-diaminopimeloyl-D-alanyl-D-alanine  (cytosol)
   MetaNetX MNXR5251

16. phospho-N-acetylmuramoyl-pentapeptide-transferase (meso-2,6-diaminopimelate) (PAPPT3), EC 2.7.8.13
   Undecaprenyl phosphate + UDP-N-acetylmuramoyl-L-alanyl-D-glutamyl-meso-2,6-diaminopimeloyl-D-alanyl-D-alanine => Undecaprenyl-diphospho-N-acetylmuramoyl-L-alanyl-D-glutamyl-meso-2,6-diaminopimeloyl-D-alanyl-D-alanine + UMP  (cytosol)
   Genes: CJJ26094_RS02670 or WP_002855192.1
   MetaNetX MNXR4101

17. UDP-N-acetylglucosamine-N-acetylmuramyl-(pentapeptide)pyrophosphoryl-undecaprenol N-acetylglucosamine transferase (UAGPT3), EC 2.4.1.227
   UDP-N-acetyl-alpha-D-glucosamine(2-) + Undecaprenyl-diphospho-N-acetylmuramoyl-L-alanyl-D-glutamyl-meso-2,6-diaminopimeloyl-D-alanyl-D-alanine => H+ + Undecaprenyl-diphospho-N-acetylmuramoyl-(N-acetylglucosamine)-L-ala-D-glu-meso-2,6-diaminopimeloyl-D-ala-D-ala + UDP  (cytosol)
   Genes: WP_002853995.1 or CJJ26094_RS06740
   MetaNetX MNXR55985

18. glutamine synthetase (uaagmda) (GLNSP3), EC 6.3.1.2
   ATP + Ammonium + Undecaprenyl-diphospho-N-acetylmuramoyl-(N-acetylglucosamine)-L-ala-D-glu-meso-2,6-diaminopimeloyl-D-ala-D-ala => ADP + H+ + phosphate + Undecaprenyl-diphospho-N-acetylmuramoyl-(N-acetylglucosamine)-L-alanyl-D-glutaminyl-meso-2,6-diaminopimeloyl-D-alanyl-D-alanine  (cytosol)
   Genes: CJJ26094_RS03880
   MetaNetX MNXR83021

19. Peptidoglycan subunit synthesis (PEPGLY)
   Peptidoglycan polymer (n-1 subunits) + H+ + Undecaprenyl-diphospho-N-acetylmuramoyl-(N-acetylglucosamine)-L-ala-D-glu-meso-2,6-diaminopimeloyl-D-ala-D-ala => Peptidoglycan polymer (n subunits) + CO2 + Undecaprenyl diphosphate  (cytosol)
   Genes: CJJ26094_RS03005
   MetaNetX MNXR67415

20. undecaprenyl-diphosphatase (UDCPDP), EC 3.6.1.27
   H2O + Undecaprenyl diphosphate => H+ + phosphate + Undecaprenyl phosphate  (cytosol)
   Genes: WP_002854708.1 or CJJ26094_RS05175
   MetaNetX MNXR55989

21. phospho-N-acetylmuramoyl-pentapeptide-transferase (gamma-glutamate) (PAPPT2), EC 2.7.8.13
   UDP-N-acetylmuramoyl-L-alanyl-gamma-D-glutamyl-L-lysyl-D-alanyl-D-alanine + Undecaprenyl phosphate => Undecaprenyl-diphospho-N-acetylmuramoyl-L-alanyl-gamma-D-glutamyl-L-lysyl-D-alanyl-D-alanine + UMP  (cytosol)
   Genes: CJJ26094_RS02670 or WP_002855192.1
   MetaNetX MNXR55822

22. UDP-N-acetylglucosamine-N-acetylmuramyl-(pentapeptide)pyrophosphoryl-undecaprenol N-acetylglucosamine transferase (UAGPT2), EC 2.4.1.227
   Undecaprenyl-diphospho-N-acetylmuramoyl-L-alanyl-gamma-D-glutamyl-L-lysyl-D-alanyl-D-alanine + UDP-N-acetyl-alpha-D-glucosamine(2-) => H+ + Undecaprenyl-diphospho-N-acetylmuramoyl-(N-acetylglucosamine)-L-alanyl-gamma-D-glutamyl-L-lysyl-D-alanyl-D-alanine + UDP  (cytosol)
   Genes: WP_002853995.1 or CJJ26094_RS06740
   MetaNetX MNXR55984

23. glutamine synthetase (uaaGgla) (GLNSP2), EC 6.3.1.2
   ATP + Ammonium + Undecaprenyl-diphospho-N-acetylmuramoyl-(N-acetylglucosamine)-L-alanyl-gamma-D-glutamyl-L-lysyl-D-alanyl-D-alanine => ADP + H+ + phosphate + Undecaprenyl-diphospho-N-acetylmuramoyl-(N-acetylglucosamine)-L-alanyl-D-isoglutaminyl-L-lysyl-D-alanyl-D-alanine  (cytosol)
   Genes: CJJ26094_RS03880
   MetaNetX MNXR83020

24. Undecaprenyl diphosphate synthase (UDCPDPS), EC 2.5.1.31
   Farnesyl diphosphate + 8 Isopentenyl diphosphate => 8 Diphosphate + Undecaprenyl diphosphate  (cytosol)
   Genes: CJJ26094_RS01480
   MetaNetX MNXR55990

Genes: CJJ26094_RS08365, WP_002860439.1, CJJ26094_RS02670, WP_002855192.1, CJJ26094_RS00355, WP_002854035.1, WP_002869130.1, CJJ26094_RS01885, WP_002787425.1, CJJ26094_RS01465, CJJ26094_RS03880, WP_002854681.1, CJJ26094_RS05825, CJJ26094_RS05685, CJJ26094_RS03005, WP_002854369.1, CJJ26094_RS05835, CJJ26094_RS01945, CJJ26094_RS02045, WP_002826217.1, CJJ26094_RS02070, WP_002855444.1, WP_004298100.1, CJJ26094_RS00800, WP_002853995.1, CJJ26094_RS06740, CJJ26094_RS02665, WP_002855145.1, CJJ26094_RS06815, WP_004298024.1, CJJ26094_RS00995, WP_002854708.1, CJJ26094_RS05175, CJJ26094_RS01480